One subsystem of SRR9220223.asm1 (Gibbons-Lab/2021_microbiome_course_data), a genome-scale metabolic model of an organism or community that the file does not name: 6 reactions and 4 genes.
The model file names no subsystems; reactions are grouped by the subsystem or pathway that their identifiers have in BiGG, VMH, KEGG or MetaCyc, so a group may be only a fragment of its pathway.

- 2-C-methyl-D-erythritol 2,4-cyclodiphosphate + 2 Reduced ferredoxin → 2 Oxidized ferredoxin + H2O + Hmbpp c in the cytosol. HMEDS, encoded by k141_151_62.
- 2 H+ + Hmbpp c + NADH → H2O + Isopentenyl diphosphate + NAD+ in the cytosol. HMEDR, encoded by k141_325_82.
- Farnesyl diphosphate + 7 Isopentenyl diphosphate → All trans Decaprenyl diphosphate + 7 Diphosphate in the cytosol. Decaprenyl synthase (EC 2.5.1.91), encoded by k141_38_39 or k141_98_36.
- All trans Decaprenyl diphosphate + Isopentenyl diphosphate + H+ → Diphosphate + Undecaprenyl diphosphate in the cytosol. Undecaprenyl-diphosphate synthase, encoded by k141_38_39.
- Geranylgeranyl diphosphate + 7 Isopentenyl diphosphate + H+ → 7 Diphosphate + Undecaprenyl diphosphate in the cytosol. IPDPUDCT, encoded by k141_38_39.
- 2-C-methyl-D-erythritol 2,4-cyclodiphosphate + H+ → 1-hydroxy-2-methyl-2-(E)-butenyl 4-diphosphate + H2O in the cytosol. 2C-methyl-D-erythritol 2,4 cyclodiphosphate dehydratase, encoded by k141_151_62.

Genes: k141_38_39, k141_98_36, k141_325_82, k141_151_62

Subsystem: Polyprenyl Metabolism